Retinol metabolism in Escherichia coli O85:H1
Subsystem of Escherichia_coli_O85:H1_strain_03-3638_SEED_model (emmamglass/reconstructor), a genome-scale metabolic model of Escherichia coli O85:H1. It holds 4 reactions and 7 genes.
The model file names no subsystems; reactions are grouped by the subsystem or pathway that their identifiers have in BiGG, VMH, KEGG or MetaCyc, so a group may be only a fragment of its pathway.

1. Palmitoyl-CoA:retinol O-acyltransferase, EC 2.3.1.76
   Palmitoyl-CoA + Retinol <-> CoA + Retinol palmitate  (cytosol_0)
   Genes: fig|2848143.3.peg.4480

2. Acyl-CoA:retinol O-acyltransferase, EC 2.3.1.76
   Retinol + Acyl-CoA <-> CoA + H+ + Retinyl ester  (cytosol_0)
   Genes: fig|2848143.3.peg.4480

3. Retinol:NAD+ oxidoreductase, EC 1.1.1.1, 1.1.1.105
   NAD + Retinol <-> NADH + H+ + Retinal  (cytosol_0)
   Genes: fig|2848143.3.peg.1356 or fig|2848143.3.peg.3118 or fig|2848143.3.peg.2265 or fig|2848143.3.peg.573 or fig|2848143.3.peg.1665 or fig|2848143.3.peg.751

4. Palmitoyl-CoA:retinol O-acyltransferase, EC 2.3.1.76
   Palmitoyl-CoA + 11-cis-Retinol <-> CoA + 11-cis-Retinyl palmitate  (cytosol_0)
   Genes: fig|2848143.3.peg.4480

Genes: fig|2848143.3.peg.4480, fig|2848143.3.peg.1356, fig|2848143.3.peg.3118, fig|2848143.3.peg.2265, fig|2848143.3.peg.573, fig|2848143.3.peg.1665, fig|2848143.3.peg.751